# C5-Branched dibasic acid metabolism - Brevibacterium sp. JSBI002
KEGG pathway brej00660
Organism: Brevibacterium sp. JSBI002 (Prokaryotes > Bacteria > Actinomycetota > Brevibacterium)
The steps and any description are KEGG's general ones. This genome's genes are matched to them by orthology.
Only part of this genome's gene assignments is listed here.
Class: Metabolism > Carbohydrate metabolism

Isoleucine biosynthesis, pyruvate => 2-oxobutanoate (module M00535, partly present)
Step 1: Pyruvate => (R)-2-Methylmalate. Reaction R07399.
Step 2: (R)-2-Methylmalate <=> 2-Methylmaleate. (R)-2-Methylmalate <=> 2-Methylmaleate + H2O (R03896, EC 4.2.1.35). Catalysed by 3-isopropylmalate/(R)-2-methylmalate dehydratase large subunit: leuC (LJ362_11395); 3-isopropylmalate/(R)-2-methylmalate dehydratase small subunit: leuD (LJ362_11390).
Step 3: 2-Methylmaleate <=> D-erythro-3-Methylmalate. 2-Methylmaleate + H2O <=> D-erythro-3-Methylmalate (R03898, EC 4.2.1.35). Catalysed by 3-isopropylmalate/(R)-2-methylmalate dehydratase large subunit: leuC; 3-isopropylmalate/(R)-2-methylmalate dehydratase small subunit: leuD.
Step 4: D-erythro-3-Methylmalate <=> 2-Oxobutanoate. 2-Oxobutanoate + CO2 + NADH + H+ <=> D-erythro-3-Methylmalate + NAD+ (R00994, EC 1.1.1.85). Catalysed by 3-isopropylmalate dehydrogenase: LJ362_11545.

Further reactions
Pyruvate => (S)-2-Acetolactate. (S)-2-Acetolactate + CO2 <=> 2 Pyruvate (R00226, EC 2.2.1.6). Catalysed by acetolactate synthase I/II/III large subunit: LJ362_11580, LJ362_12195; acetolactate synthase I/III small subunit: ilvN (LJ362_11575).
Itaconate <=> Itaconyl-CoA. ATP + Itaconate + CoA <=> ADP + Orthophosphate + Itaconyl-CoA (R02404, EC 6.2.1.5). Catalysed by succinyl-CoA synthetase alpha subunit: sucD (LJ362_12045); succinyl-CoA synthetase beta subunit: sucC (LJ362_12050).
